guanine and guanosine salvage II in an organism or community that the file does not name
Subsystem of agita_genomic (mishakula-group/Dechloromonas_agitata_GSM), a genome-scale metabolic model of an organism or community that the file does not name. It holds 6 reactions.

- Adenine-c0 + PRPP-c0 => PPi-c0 + H+-c0 + AMP-c0 in the cytosol. AMP:diphosphate phospho-D-ribosyltransferase (EC 2.4.2.8), no gene assigned.
- PRPP-c0 + Mercaptopurine-c0 <=> PPi-c0 + 6-Thioinosine 5'-monophosphate-c0 in the cytosol. 6-thioinosine 5'-monophosphate:diphosphate phospho-D-ribosyltransferase (EC 2.4.2.8), no gene assigned.
- PRPP-c0 + Thioguanine-c0 <=> PPi-c0 + 6-Thioguanosine monophosphate-c0 in the cytosol. 6-thioguanosine monophosphate:diphosphate phospho-D-ribosyltransferase (EC 2.4.2.8), no gene assigned.
- PRPP-c0 + HYXN-c0 => PPi-c0 + H+-c0 + IMP-c0 in the cytosol. IMP:diphosphate phospho-D-ribosyltransferase (EC 2.4.2.8), no gene assigned.
- PRPP-c0 + Guanine-c0 => PPi-c0 + H+-c0 + GMP-c0 in the cytosol. GMP:diphosphate 5-phospho-alpha-D-ribosyltransferase (EC 2.4.2.8), no gene assigned.
- PRPP-c0 + XAN-c0 => PPi-c0 + H+-c0 + XMP-c0 in the cytosol. XMP:pyrophosphate phosphoribosyltransferase (EC 2.4.2.8), no gene assigned.